Tyrosine metabolism in Bifidobacterium dentium
Subsystem of 1689.18 (emmamglass/PATHGENN), a genome-scale metabolic model of Bifidobacterium dentium. It holds 6 reactions and 7 genes.
The model file names no subsystems; reactions are grouped by the subsystem or pathway that their identifiers have in BiGG, VMH, KEGG or MetaCyc, so a group may be only a fragment of its pathway.
The model names genes by KEGG entries, such as mtv:RVBD_0781. These are probably homologs, not this organism's own genes.

1. 3,4-Dihydroxy-L-Phenylalanine:Oxygen 4,5-Oxidoreductase (Recyclizing), EC 1.13.11.-, 1.13.11.29
   O2 + L-Dopa => 4-(L-Alanin-3-yl)-2-hydroxy-cis,cis-muconate 6-semialdehyde + H+  (cytosol)
   Genes: mtv:RVBD_0781

2. 3,4-Dihydroxyphenylglycolaldehyde Reductase, EC 1.1.1.1
   3,4-Dihydroxymandelaldehyde + NADH + H+ <=> 3,4-Dihydroxyphenylethyleneglycol + NAD  (cytosol)
   Genes: bde:BDP_1109 or toc:Toce_0214 or bde:BDP_0426 or bdn:BBDE_1293

3. 3-(4-Hydroxyphenyl)pyruvate keto-enol-isomerase, EC 5.3.2.1
   p-hydroxyphenylpyruvate => 4-Hydroxy-enol-phenylpyruvate  (cytosol)
   Genes: theu:HPC62_01355

4. 5-Oxopent-3-ene-1,2,5-tricarboxylate carboxy-lyase, EC 4.1.1.68
   5-Carboxy-2-oxohept-3-enedioate + H+ => 2-Hydroxyhepta-2,4-dienedioate + CO2  (cytosol)
   Genes: sti:Sthe_2803

5. rxn02885, EC 5.3.2.M1, 5.3.3.-
   2-Oxohept-3-enedioate <=> 2-Hydroxyhepta-2,4-dienedioate  (cytosol)
   Genes: sti:Sthe_2803

6. 4-Hydroxyphenylpyruvate:oxygen oxidoreductase (decarboxylating), EC 1.2.3.13
   2 p-hydroxyphenylpyruvate + O2 => 2 4-Hydroxyphenylacetate + 2 CO2  (cytosol)